Reactions with no subsystem in an organism or community that the file does not name
Subsystem of MODELRICHARDS 2016 (fcentler/microbialSim), a genome-scale metabolic model of an organism or community that the file does not name. It holds 35 reactions and 27 genes.

- Tartrate => H2O + Oxaloacetate in the cytosol. R-Tartrate hydro-lyase (EC 4.2.1.32, 4.2.1.81), encoded by MMP1548 or MMP0130.
- Acetyl-CoA + Oxaloacetate => Pyruvate + Malonyl-CoA in the cytosol. Malonyl-CoA:pyruvate carboxyltransferase (EC 2.1.3.1), no gene assigned.
- CO2 + Pyruvate + SHCHC => H+ + 2-Oxoglutarate + Isochorismate in the cytosol. isochorismate:2-oxoglutarate:cyclodienyltransferase(decarboxylating, (EC 2.5.1.64, 4.1.1.71, 4.1.3.-), no gene assigned.
- 2-Oxoglutarate + dTDP-4-amino-4,6-dideoxy-D-glucose <=> L-Glutamate + dTDP-4-oxo-6-deoxy-D-glucose in the cytosol. dTDP-4-amino-4,6-dideoxy-D-glucose:2-oxoglutarate aminotransferase (EC 2.6.1.33), encoded by MMP0351.
- H+ + H2O + L-Glutamate + tetrahydrodipicolinate <=> 2-Oxoglutarate + LL-2,6-Diaminopimelate in the cytosol. LL-2,6-diaminoheptanedioate:2-Oxoglutarate aminotransferase (EC 4.2.1.-), encoded by MMP1527.
- Acetyl-CoA + H2O + Pyruvate => H+ + CoA + Citramalate in the cytosol. Citramalate_synthase (EC 2.3.3.-, 2.3.1.182), encoded by MMP1018.
- Citramalate <=> H2O + Citraconate in the cytosol. (R)-2-Methylmalate hydro-lyase (EC 4.2.1.35), encoded by MMP1149.
- 2 H+ + H2O + Citraconate <=> H2 + D-erythro-3-Methylmalate in the cytosol. Isopropylmalate_isomerase, encoded by MMP1480.
- NAD + H2 + D-erythro-3-Methylmalate <=> 2 H+ + CO2 + NADH + 2-Oxobutyrate in the cytosol. Methylmalate_dehydrogenase (EC 1.1.1.85), encoded by MMP0539.
- H+ + Pyruvate + 2-Oxobutyrate => CO2 + 2-Aceto-2-hydroxybutanoate in the cytosol. 2-aceto-2-hydroxybutanoate synthase (EC 4.1.3.18), encoded by MMP0650 or MMP0651.
- H+ + NADPH + 2-Aceto-2-hydroxybutanoate <=> NADP + 2,3-Dihydroxy-3-methylvalerate in the cytosol. ketol-acid reductoisomerase (2-Acetolactate) (EC 1.1.1.86), encoded by MMP0654.
- 3 H+ + CO2 + Reducedferredoxin <=> H2O + Oxidizedferredoxin + 0.5 H2 + CO in the cytosol. Carbon monoxide dehydrogenase, encoded by MMP0979 and MMP0980 and MMP0981 and MMP0982 and MMP0983 and MMP0984 and MMP0985.
- CoA + 5-Methyl-H4MPT + 0.5 H2 + CO <=> H+ + Acetyl-CoA + H4MPT in the cytosol. Acetyl-CoA synthase (EC 6.2.1.1), encoded by MMP0979 and MMP0980 and MMP0981 and MMP0982 and MMP0983 and MMP0984 and MMP0985.
- 17 H+ + Acetyl-CoA + 12 NADPH + 6 Malonyl-CoA => 6 CO2 + 7 CoA + 5 H2O + 12 NADP + Myristic acid in the cytosol. b-ketoacyl synthetase (n-C14:0) (EC 2.3.1.41), no gene assigned.
- 3 H+ + 2 NADPH + Myristic acid + Malonyl-CoA => CO2 + CoA + H2O + 2 NADP + Palmitate in the cytosol. fatty acid synthase (n-C16:0) (EC 2.3.1.85), no gene assigned.
- 3 H+ + 2 NADPH + Palmitate + Malonyl-CoA => CO2 + CoA + H2O + 2 NADP + ocdca in the cytosol. fatty acid synthase (n-C18:0) (EC 2.3.1.85), no gene assigned.
- H+ + ATP + ocdca + ACP => PPi + AMP + Octadecanoyl-ACP in the cytosol. acyl-[acyl-carrier-protein] synthetase  (n-C18:0) (EC 6.2.1.20), no gene assigned.
- 7 CO2 + 8 H2O + 16 NADP + 7 ACP + Octadecanoyl-ACP => 23 H+ + 16 NADPH + 7 Malonyl-acyl-carrierprotein- + Acetoacetyl-ACP in the cytosol. C180SN, no gene assigned.
- CO2 + CoA + Acetoacetyl-ACP => H+ + Acetyl-CoA + Malonyl-acyl-carrierprotein- in the cytosol. beta-ketoacyl-ACP synthase (2) (EC 2.3.1.180), encoded by MMP1211.
- H+ + NADPH + 7,8-Dihydromethanopterin <=> NADP + H4MPT in the cytosol. Dihydromethanopterin reductase (EC 1.5.1.47), no gene assigned.
- H+ + NADPH + Oxaloacetate => NADP + L-Malate in the cytosol. (S)-Malate:NADP+ oxidoreductase (EC 1.1.1.82), encoded by MMP0645.
- H+ + 2-isopropyl-3-oxosuccinate => CO2 + 4MOP in the cytosol. 2-Oxo-4-methyl-3-carboxypentanoate decarboxylation, no gene assigned.
- 3 PPi + all-trans-Hexaprenyl diphosphate => 3 Isopentenyldiphosphate + Farnesyldiphosphate in the cytosol. Hexaprenyl-pyrophosphate-synthase (EC 2.5.1.83), no gene assigned.
- CoA + NAD + 3MOP => CO2 + NADH + 2-Methylbutyryl-CoA in the cytosol. (S)-3-methyl-2-oxopentanoate:NAD+ 2-oxidoreductase (EC 1.2.1.25), encoded by MMP1259.
- ATP + UMP => ADP + UDP in the cytosol. ATP:nucleoside-phosphate phosphotransferase (EC 2.7.4.4, 2.7.4.14, 2.7.4.22, 2.7.4.-), encoded by MMP0385.
- ribose-5-phosphate + HYXN => H2O + IMP in the cytosol. 5'-Inosinate phosphoribohydrolase (EC 3.2.2.12), no gene assigned.
- 3 H2O + 2 NAD + 2,3-diketo5-methylthio-1-phosphopentane => 5 H+ + Phosphate + Formate + 2 NADH + 4-methylthio 2-oxobutyrate in the cytosol. 2,3-diketo-5-methylthio-1-phosphopentane degradation reaction, no gene assigned.
- H2O + 1,4-Dihydroxy-2-naphthoyl-CoA => H+ + CoA + 1-4-Dihydroxy-2-naphthoate in the cytosol. rxn05023 (EC 3.1.2.-), no gene assigned.
- H2S + L-Serine => H2O + L-Cysteine in the cytosol. L-Serine hydro-lyase (adding homocysteine) (EC 4.2.1.22), no gene assigned.
- Fumarate + CoM + HTP => Succinate + CoM-S-S-CoB in the cytosol. Thiol:fumarate reductase, encoded by MMP1277 and MMP1067.
- NADP + Reduced coenzyme F420 <=> H+ + NADPH + Coenzyme F420 in the cytosol. F420:NADP oxidoreductase, encoded by MMP1550.
- H2O + 2 NAD + UDP-N-acetyl-D-mannosamine <=> 3 H+ + 2 NADH + UDP-N-acetyl-D-mannosaminouronate in the cytosol. UDP-N-acetyl-D-mannosamine:NAD+ 1-oxidoreductase (EC 1.1.1.-), encoded by MMP0706.
- H2O + NAD + 2-Oxopropanal => 2 H+ + NADH + Pyruvate in the cytosol. Pyruvaldehyde:NAD+ oxidoreductase (EC 1.2.1.22, 1.2.1.23), no gene assigned.
- H2O + NADP + 2-Oxopropanal => 2 H+ + NADPH + Pyruvate in the cytosol. Pyruvaldehyde:NADP+ oxidoreductase (EC 1.2.1.49), no gene assigned.
- H+ + H2O + dCMP => NH3 + dUMP in the cytosol. dCMP aminohydrolase (EC 3.5.4.12), encoded by MMP1426.